One subsystem of Clostridium difficile 630 (csbl/Jenior_CdifficileGENRE_2021), a genome-scale metabolic model of Clostridioides difficile 630: 4 reactions and 3 genes.
The model file names no subsystems; reactions are grouped by the subsystem or pathway that their identifiers have in BiGG, VMH, KEGG or MetaCyc, so a group may be only a fragment of its pathway.

1. 5-methyltetrahydrofolate:NAD+ oxidoreductase, EC 1.5.1.20
   NAD + 5-Methyltetrahydrofolate ⇌ NADH + H+ + 5-10-Methylenetetrahydrofolate  (cytosol)
   Genes: 272563.8.peg.759

2. 5,10-methylenetetrahydrofolate:NADP+ oxidoreductase, EC 1.5.1.5
   NADP + 5-10-Methylenetetrahydrofolate ⇌ NADPH + 5-10-Methenyltetrahydrofolate  (cytosol)
   Genes: 272563.8.peg.757 and 272563.8.peg.757

3. 5,10-Methenyltetrahydrofolate 5-hydrolase(decyclizing), EC 3.5.4.9
   H2O + 5-10-Methenyltetrahydrofolate ⇌ H+ + 10-Formyltetrahydrofolate  (cytosol)

4. 5,6,7,8-Tetrahydrofolate:NADP+ oxidoreductase, EC 1.5.1.3
   NADP + Tetrahydrofolate ⇌ NADPH + H+ + Dihydrofolate  (cytosol)
   Genes: 272563.8.peg.2946

Genes: 272563.8.peg.757, 272563.8.peg.759, 272563.8.peg.2946

Subsystem: One carbon pool by folate